One subsystem of CL_bin_8_pep (JianfengLiu1/Biohydrogen_GEMs_iMeta), a genome-scale metabolic model of an organism or community that the file does not name: 8 reactions and 5 genes.
The model file names no subsystems; reactions are grouped by the subsystem or pathway that their identifiers have in BiGG, VMH, KEGG or MetaCyc, so a group may be only a fragment of its pathway.

- L-Arginine + H2O => L Ornithine + Urea in the cytosol. Arginase (EC 3.5.3.1), no gene assigned.
- N2-Acetyl-L-ornithine + L-Glutamate <=> N-Acetyl-L-glutamate + L Ornithine in the cytosol. Ornithine transacetylase (EC 2.3.1.35), no gene assigned.
- D-Alanyl-D-alanine + H2O => 2 D-Alanine in the extracellular space. D alanyl aminopeptidase (EC 3.4.13.22), encoded by CL_bin_8_GM001079.
- L-Glutamine + 5-[(5-phospho-1-deoxyribulos-1-ylamino)methylideneamino]-1-(5-phosphoribosyl)imidazole-4-carboxamide => 5-Amino-1-(5-Phospho-D-ribosyl)imidazole-4-carboxamide + D-erythro-1-(Imidazol-4-yl)glycerol 3-phosphate + L-Glutamate + H+ in the cytosol. Imidazole glycerol 3 phosphate synthase (EC 2.4.2.-, 4.1.3.-), encoded by CL_bin_8_GM000736.
- 4-Imidazolone-5-propanoate + H2O => N-Formimidoyl-L-glutamate in the cytosol. Imidazolonepropionase (EC 3.5.2.7), encoded by CL_bin_8_GM000374.
- H2O + 1-(5-Phosphoribosyl)-AMP => 1-(5-Phosphoribosyl)-5-[(5-phosphoribosylamino)methylideneamino]imidazole-4-carboxamide in the cytosol. Phosphoribosyl AMP cyclohydrolase (EC 3.5.4.19), encoded by CL_bin_8_GM000737.
- L methionine R oxide + Reduced thioredoxin => H2O + L-Methionine + Oxidized thioredoxin in the cytosol. L methionine R oxide reductase  trdrd, encoded by CL_bin_8_GM000113.
- Hydrogen peroxide + L-Methionine => H2O + L methionine R oxide in the cytosol. L methionine R oxide  H2O2, encoded by CL_bin_8_GM000113.

Genes: CL_bin_8_GM001079, CL_bin_8_GM000736, CL_bin_8_GM000374, CL_bin_8_GM000113, CL_bin_8_GM000737

Subsystem: Amino acids and related molecules